One subsystem of Path2Models BMID000000141757, a genome-scale metabolic model of Lactobacillus salivarius (strain UCC118): 11 reactions and 20 genes.
The model assigns no subsystems; reactions are grouped by the KEGG pathway of their KEGG reaction, so a group may be only a fragment of its pathway. Arrows are two-way because the pipeline did not curate directions.

1. ATP:(R)-glycerate 3-phosphotransferase, EC 2.7.1.31
   H(+) + 3-phospho-D-glycerate + ADP ⇌ D-glycerate + ATP  (intracellular)
   Genes: LSL_1707 or MetaCyc_GJDJ_1814_MONOMER

2. ATP:glycerone phosphotransferase, EC 2.7.1.29
   H(+) + ADP + glycerone phosphate ⇌ ATP + glycerone  (intracellular)
   Genes: LSL_1632 or LSL_1633 or LSL_1634 or MetaCyc_GJDJ_1735_MONOMER or MetaCyc_GJDJ_1736_MONOMER or MetaCyc_GJDJ_1737_MONOMER

3. glycerol:NAD+ 2-oxidoreductase, EC 1.1.1.1, 1.1.1.14, 1.1.1.287, 1.1.1.6, 1.1.99.22
   H(+) + NADH(2-) + glycerone ⇌ NAD(+) + alditol  (intracellular)
   Genes: LSL_0028 or MetaCyc_GJDJ_30_MONOMER

4. ATP:glycerol 3-phosphotransferase, EC 2.7.1.30
   H(+) + sn-glycerol 3-phosphate(2-) + ADP ⇌ ATP + alditol  (intracellular)
   Genes: LSL_0110 or MetaCyc_GJDJ_116_MONOMER

5. glycerol:NADP+ 2-oxidoreductase (glycerone-forming), EC 1.1.1.-, 1.1.1.156
   H(+) + glycerone + NADPH ⇌ NADP(+) + alditol  (intracellular)
   Genes: LSL_0028

6. sn-glycerol-3-phosphate phosphohydrolase, EC 3.1.3.21
   H2O + sn-glycerol 3-phosphate(2-) ⇌ alditol + phosphate  (intracellular)
   Genes: LSL_0110

7. Digalactosyl-diacylglycerol galactohydrolase, EC 3.2.1.22
   3-[alpha-D-galactosyl-(1->6)-beta-D-galactosyl]-1,2-diacyl-sn-glycerol + H2O ⇌ D-galactopyranose + 1,2-diacyl-3-beta-D-galactosyl-sn-glycerol  (intracellular)
   Genes: LSL_1010

8. acyl-CoA:1-acyl-sn-glycerol-3-phosphate 2-O-acyltransferase, EC 2.3.1.51
   a 1,2-diacylglycerol-3-phosphate + CoA ⇌ 1-acyl-sn-glycerol 3-phosphate + acyl-CoA  (intracellular)
   Genes: LSL_0508 or MetaCyc_GJDJ_576_MONOMER

9. acyl-CoA:sn-glycerol-3-phosphate 1-O-acyltransferase, EC 2.3.1.15
   CoA + 1-acyl-sn-glycerol 3-phosphate ⇌ acyl-CoA + sn-glycerol 3-phosphate(2-)  (intracellular)
   Genes: LSL_0623 or LSL_0870 or MetaCyc_GJDJ_948_MONOMER

10. ATP:1,2-diacylglycerol 3-phosphotransferase, EC 2.7.1.107
   H(+) + a 1,2-diacylglycerol-3-phosphate + ADP ⇌ ATP + 1,2-diacyl-sn-glycerol  (intracellular)
   Genes: LSL_0896 or MetaCyc_GJDJ_974_MONOMER

11. 1,2-diacyl-sn-glycerol 3-phosphate phosphohydrolase, EC 3.1.3.4, 3.1.3.81
   1,2-diacyl-sn-glycerol + phosphate ⇌ a 1,2-diacylglycerol-3-phosphate + H2O  (intracellular)
   Genes: LSL_0896

Subsystem: Glycerolipid metabolism